AGORA2 Staphylococcus aureus subsp aureus N315: Tetrahydrobiopterin metabolism
Organism: Staphylococcus aureus subsp aureus N315
3 reactions and 2 genes.

1. 6, 7-Dihydropteridine Reductase, EC 1.5.1.34
   6,7-dihydrobiopterin + H+ + NADH → NAD+ + 5,6,7,8-tetrahydrobiopterin  (cytosol)
   Genes: SA_RS13250

2. GTP Cyclohydrolase I, EC 3.5.4.16
   GTP + H2O → 7,8-dihydroneopterin 3-triphosphate(4-) + Formate + H+  (cytosol)
   Genes: 158879.11.550_2.peg

3. NADPH:6, 7-Dihydropteridine Oxidoreductase Ec:1.5.1.34
   6,7-dihydrobiopterin + H+ + NADPH → NADP+ + 5,6,7,8-tetrahydrobiopterin  (cytosol)
   Genes: SA_RS13250